# Fatty acid metabolism - Peptoniphilus sp. ING2-D1G
KEGG pathway ped01212
Organism: Peptoniphilus sp. ING2-D1G (Prokaryotes > Bacteria > other Bacillota > Peptoniphilus)
Derived from the reference map by orthology, which does not show that the pathway is active here.
Class: Pathway map

Fatty acid biosynthesis, elongation (module M00083, complete in this genome):
Step 1: Acetyl-[acyl-carrier protein] + Malonyl-[acyl-carrier protein] => Acetoacetyl-[acp]. Acetyl-[acyl-carrier protein] + Malonyl-[acyl-carrier protein] <=> Acetoacetyl-[acp] + CO2 + Acyl-carrier protein (R04355, EC 2.3.1.179). Catalysed by 3-oxoacyl-[acyl-carrier-protein] synthase II: fabF (ING2D1G_1337).
Step 2: Acetoacetyl-[acp] => (3R)-3-Hydroxybutanoyl-[acyl-carrier protein]. (3R)-3-Hydroxybutanoyl-[acyl-carrier protein] + NADP+ <=> Acetoacetyl-[acp] + NADPH + H+ (R04533, EC 1.1.1.100). Catalysed by 3-oxoacyl-[acyl-carrier protein] reductase: ING2D1G_0430, ING2D1G_0567, fabG3 (ING2D1G_1294), fabG5 (ING2D1G_1338).
Step 3: (3R)-3-Hydroxybutanoyl-[acyl-carrier protein] => But-2-enoyl-[acyl-carrier protein]. (3R)-3-Hydroxybutanoyl-[acyl-carrier protein] <=> But-2-enoyl-[acyl-carrier protein] + H2O (R04428, EC 4.2.1.59). Catalysed by 3-hydroxyacyl-[acyl-carrier-protein] dehydratase: fabZ (ING2D1G_1336).
Step 4: But-2-enoyl-[acyl-carrier protein] => Butyryl-[acp]. Butyryl-[acp] + NAD+ <=> But-2-enoyl-[acyl-carrier protein] + NADH + H+ (R04429, EC 1.3.1.9). Catalysed by enoyl-[acyl-carrier protein] reductase II: fabK3 (ING2D1G_1342).
Step 5: Butyryl-[acp] + Malonyl-[acyl-carrier protein] => 3-Oxohexanoyl-[acp]. Butyryl-[acp] + Malonyl-[acyl-carrier protein] <=> 3-Oxohexanoyl-[acp] + CO2 + Acyl-carrier protein (R04952, EC 2.3.1.179). Catalysed by 3-oxoacyl-[acyl-carrier-protein] synthase II: fabF.
Step 6: 3-Oxohexanoyl-[acp] => (3R)-3-Hydroxyhexanoyl-[acyl-carrier protein]. (3R)-3-Hydroxyhexanoyl-[acyl-carrier protein] + NADP+ <=> 3-Oxohexanoyl-[acp] + NADPH + H+ (R04953, EC 1.1.1.100). Catalysed by 3-oxoacyl-[acyl-carrier protein] reductase: ING2D1G_0430, ING2D1G_0567, fabG3, fabG5.
Step 7: (3R)-3-Hydroxyhexanoyl-[acyl-carrier protein] => trans-Hex-2-enoyl-[acp]. (3R)-3-Hydroxyhexanoyl-[acyl-carrier protein] <=> trans-Hex-2-enoyl-[acp] + H2O (R04954, EC 4.2.1.59). Catalysed by 3-hydroxyacyl-[acyl-carrier-protein] dehydratase: fabZ.
Step 8: trans-Hex-2-enoyl-[acp] => Hexanoyl-[acp]. Hexanoyl-[acp] + NAD+ <=> trans-Hex-2-enoyl-[acp] + NADH + H+ (R04955, EC 1.3.1.9). Catalysed by enoyl-[acyl-carrier protein] reductase II: fabK3.
Step 9: Hexanoyl-[acp] + Malonyl-[acyl-carrier protein] => 3-Oxooctanoyl-[acp]. Hexanoyl-[acp] + Malonyl-[acyl-carrier protein] <=> 3-Oxooctanoyl-[acp] + CO2 + Acyl-carrier protein (R04957, EC 2.3.1.179). Catalysed by 3-oxoacyl-[acyl-carrier-protein] synthase II: fabF.
Step 10: 3-Oxooctanoyl-[acp] => (3R)-3-Hydroxyoctanoyl-[acyl-carrier protein]. (3R)-3-Hydroxyoctanoyl-[acyl-carrier protein] + NADP+ <=> 3-Oxooctanoyl-[acp] + NADPH + H+ (R04536, EC 1.1.1.100). Catalysed by 3-oxoacyl-[acyl-carrier protein] reductase: ING2D1G_0430, ING2D1G_0567, fabG3, fabG5.
Step 11: (3R)-3-Hydroxyoctanoyl-[acyl-carrier protein] => trans-Oct-2-enoyl-[acp]. (3R)-3-Hydroxyoctanoyl-[acyl-carrier protein] <=> trans-Oct-2-enoyl-[acp] + H2O (R04537, EC 4.2.1.59). Catalysed by 3-hydroxyacyl-[acyl-carrier-protein] dehydratase: fabZ.
Step 12: trans-Oct-2-enoyl-[acp] => Octanoyl-[acp]. Octanoyl-[acp] + NAD+ <=> trans-Oct-2-enoyl-[acp] + NADH + H+ (R04958, EC 1.3.1.9). Catalysed by enoyl-[acyl-carrier protein] reductase II: fabK3.
Step 13: Octanoyl-[acp] + Malonyl-[acyl-carrier protein] => 3-Oxodecanoyl-[acp]. Octanoyl-[acp] + Malonyl-[acyl-carrier protein] <=> 3-Oxodecanoyl-[acp] + CO2 + Acyl-carrier protein (R04960, EC 2.3.1.179). Catalysed by 3-oxoacyl-[acyl-carrier-protein] synthase II: fabF.
Step 14: 3-Oxodecanoyl-[acp] => (3R)-3-Hydroxydecanoyl-[acyl-carrier protein]. (3R)-3-Hydroxydecanoyl-[acyl-carrier protein] + NADP+ <=> 3-Oxodecanoyl-[acp] + NADPH (R04534, EC 1.1.1.100). Catalysed by 3-oxoacyl-[acyl-carrier protein] reductase: ING2D1G_0430, ING2D1G_0567, fabG3, fabG5.
Step 15: (3R)-3-Hydroxydecanoyl-[acyl-carrier protein] => trans-Dec-2-enoyl-[acp]. (3R)-3-Hydroxydecanoyl-[acyl-carrier protein] <=> trans-Dec-2-enoyl-[acp] + H2O (R04535, EC 4.2.1.59). Catalysed by 3-hydroxyacyl-[acyl-carrier-protein] dehydratase: fabZ.
Step 16: trans-Dec-2-enoyl-[acp] => Decanoyl-[acp]. Decanoyl-[acp] + NAD+ <=> trans-Dec-2-enoyl-[acp] + NADH + H+ (R04961, EC 1.3.1.9). Catalysed by enoyl-[acyl-carrier protein] reductase II: fabK3.
Step 17: Decanoyl-[acp] + Malonyl-[acyl-carrier protein] => 3-Oxododecanoyl-[acp]. Decanoyl-[acp] + Malonyl-[acyl-carrier protein] <=> 3-Oxododecanoyl-[acp] + CO2 + Acyl-carrier protein (R04963, EC 2.3.1.179). Catalysed by 3-oxoacyl-[acyl-carrier-protein] synthase II: fabF.
Step 18: 3-Oxododecanoyl-[acp] => (3R)-3-Hydroxydodecanoyl-[acyl-carrier protein]. (3R)-3-Hydroxydodecanoyl-[acyl-carrier protein] + NADP+ <=> 3-Oxododecanoyl-[acp] + NADPH + H+ (R04964, EC 1.1.1.100). Catalysed by 3-oxoacyl-[acyl-carrier protein] reductase: ING2D1G_0430, ING2D1G_0567, fabG3, fabG5.
Step 19: (3R)-3-Hydroxydodecanoyl-[acyl-carrier protein] => trans-Dodec-2-enoyl-[acp]. (3R)-3-Hydroxydodecanoyl-[acyl-carrier protein] <=> trans-Dodec-2-enoyl-[acp] + H2O (R04965, EC 4.2.1.59). Catalysed by 3-hydroxyacyl-[acyl-carrier-protein] dehydratase: fabZ.
Step 20: trans-Dodec-2-enoyl-[acp] => Dodecanoyl-[acyl-carrier protein]. Dodecanoyl-[acyl-carrier protein] + NAD+ <=> trans-Dodec-2-enoyl-[acp] + NADH + H+ (R04724, EC 1.3.1.9). Catalysed by enoyl-[acyl-carrier protein] reductase II: fabK3.
Step 21: Dodecanoyl-[acyl-carrier protein] + Malonyl-[acyl-carrier protein] => 3-Oxotetradecanoyl-[acp]. Dodecanoyl-[acyl-carrier protein] + Malonyl-[acyl-carrier protein] <=> 3-Oxotetradecanoyl-[acp] + CO2 + Acyl-carrier protein (R04726, EC 2.3.1.179). Catalysed by 3-oxoacyl-[acyl-carrier-protein] synthase II: fabF.
Step 22: 3-Oxotetradecanoyl-[acp] => (3R)-3-Hydroxytetradecanoyl-[acyl-carrier protein]. (3R)-3-Hydroxytetradecanoyl-[acyl-carrier protein] + NADP+ <=> 3-Oxotetradecanoyl-[acp] + NADPH + H+ (R04566, EC 1.1.1.100). Catalysed by 3-oxoacyl-[acyl-carrier protein] reductase: ING2D1G_0430, ING2D1G_0567, fabG3, fabG5.
Step 23: (3R)-3-Hydroxytetradecanoyl-[acyl-carrier protein] => trans-Tetradec-2-enoyl-[acp]. (3R)-3-Hydroxytetradecanoyl-[acyl-carrier protein] <=> trans-Tetradec-2-enoyl-[acp] + H2O (R04568, EC 4.2.1.59). Catalysed by 3-hydroxyacyl-[acyl-carrier-protein] dehydratase: fabZ.
Step 24: trans-Tetradec-2-enoyl-[acp] => Tetradecanoyl-[acp]. Tetradecanoyl-[acp] + NAD+ <=> trans-Tetradec-2-enoyl-[acp] + NADH + H+ (R04966, EC 1.3.1.9). Catalysed by enoyl-[acyl-carrier protein] reductase II: fabK3.
Step 25: Tetradecanoyl-[acp] + Malonyl-[acyl-carrier protein] => 3-Oxohexadecanoyl-[acp]. Tetradecanoyl-[acp] + Malonyl-[acyl-carrier protein] <=> 3-Oxohexadecanoyl-[acp] + CO2 + Acyl-carrier protein (R04968, EC 2.3.1.179). Catalysed by 3-oxoacyl-[acyl-carrier-protein] synthase II: fabF.
Step 26: 3-Oxohexadecanoyl-[acp] => (3R)-3-Hydroxypalmitoyl-[acyl-carrier protein]. (3R)-3-Hydroxypalmitoyl-[acyl-carrier protein] + NADP+ <=> 3-Oxohexadecanoyl-[acp] + NADPH + H+ (R04543, EC 1.1.1.100). Catalysed by 3-oxoacyl-[acyl-carrier protein] reductase: ING2D1G_0430, ING2D1G_0567, fabG3, fabG5.
Step 27: (3R)-3-Hydroxypalmitoyl-[acyl-carrier protein] => trans-Hexadec-2-enoyl-[acp]. (3R)-3-Hydroxypalmitoyl-[acyl-carrier protein] <=> trans-Hexadec-2-enoyl-[acp] + H2O (R04544, EC 4.2.1.59). Catalysed by 3-hydroxyacyl-[acyl-carrier-protein] dehydratase: fabZ.
Step 28: trans-Hexadec-2-enoyl-[acp] => Hexadecanoyl-[acp]. Hexadecanoyl-[acp] + NAD+ <=> trans-Hexadec-2-enoyl-[acp] + NADH + H+ (R04969, EC 1.3.1.9). Catalysed by enoyl-[acyl-carrier protein] reductase II: fabK3.

Fatty acid biosynthesis, initiation (module M00082, complete in this genome):
Step 1: Acetyl-CoA => Malonyl-CoA. ATP + Acetyl-CoA + HCO3- <=> ADP + Orthophosphate + Malonyl-CoA (R00742, EC 6.4.1.2). Catalysed by acetyl-CoA carboxylase, biotin carboxylase subunit: accC1 (ING2D1G_1346); acetyl-CoA carboxylase carboxyl transferase subunit alpha: accA (ING2D1G_1344); acetyl-CoA carboxylase carboxyl transferase subunit beta: accD (ING2D1G_1345); acetyl-CoA carboxylase biotin carboxyl carrier protein: ING2D1G_1347.
Step 2: Malonyl-CoA => Malonyl-[acyl-carrier protein]. Malonyl-CoA + Acyl-carrier protein <=> CoA + Malonyl-[acyl-carrier protein] (R01626, EC 2.3.1.39). Catalysed by [acyl-carrier-protein] S-malonyltransferase: fabD (ING2D1G_1339).
Step 3: From the substrate of step 1: Acetyl-CoA => Acetyl-[acyl-carrier protein]. Reaction R01624. No gene is listed for this step.
Step 4: Acetyl-[acyl-carrier protein] + Malonyl-[acyl-carrier protein] => Acetoacetyl-[acp]. Reaction R04355 (fabF), as in step 1 of module M00083.
  Alternative to steps 3-4: Acetyl-CoA + Malonyl-[acyl-carrier protein] => Acetoacetyl-[acp]. Acetyl-CoA + Malonyl-[acyl-carrier protein] <=> Acetoacetyl-[acp] + CoA + CO2 (R10707, EC 2.3.1.180). Catalysed by 3-oxoacyl-[acyl-carrier-protein] synthase III: fabH (ING2D1G_1343).

Further reactions:
  Hexanoyl-CoA => trans-Hex-2-enoyl-CoA. Hexanoyl-CoA + FAD <=> trans-Hex-2-enoyl-CoA + FADH2 (R04751, EC 1.3.8.1). Catalysed by butyryl-CoA dehydrogenase: bcd1 (ING2D1G_1009), bcd5 (ING2D1G_1407).
  3-Oxohexanoyl-CoA <=> Butanoyl-CoA + Acetyl-CoA. Acetyl-CoA + Butanoyl-CoA <=> CoA + 3-Oxohexanoyl-CoA (R01177, EC 2.3.1.9). Catalysed by acetyl-CoA C-acetyltransferase: thlA (ING2D1G_1410).
  Butanoyl-CoA <=> Crotonoyl-CoA. Butanoyl-CoA + FAD <=> FADH2 + Crotonoyl-CoA (R01175, EC 1.3.8.1). Catalysed by butyryl-CoA dehydrogenase: bcd1, bcd5.
  Acetoacetyl-CoA <=> Acetyl-CoA. 2 Acetyl-CoA <=> CoA + Acetoacetyl-CoA (R00238, EC 2.3.1.9). Catalysed by acetyl-CoA C-acetyltransferase: thlA.
  Hexadecanoyl-[acp] => 3-Oxostearoyl-[acp]. Hexadecanoyl-[acp] + Malonyl-[acyl-carrier protein] <=> 3-Oxostearoyl-[acp] + Acyl-carrier protein + CO2 (R07762, EC 2.3.1.179). Catalysed by 3-oxoacyl-[acyl-carrier-protein] synthase II: fabF.
  3-Oxostearoyl-[acp] => (3R)-3-Hydroxyoctadecanoyl-[acyl-carrier protein]. 3-Oxostearoyl-[acp] + NADPH + H+ <=> (3R)-3-Hydroxyoctadecanoyl-[acyl-carrier protein] + NADP+ (R07763, EC 1.1.1.100). Catalysed by 3-oxoacyl-[acyl-carrier protein] reductase: ING2D1G_0430, ING2D1G_0567, fabG3, fabG5.
  (3R)-3-Hydroxyoctadecanoyl-[acyl-carrier protein] => (2E)-Octadecenoyl-[acp]. (3R)-3-Hydroxyoctadecanoyl-[acyl-carrier protein] <=> (2E)-Octadecenoyl-[acp] + H2O (R07764, EC 2.3.1.-, 4.2.1.-). Catalysed by 3-hydroxyacyl-[acyl-carrier-protein] dehydratase: fabZ.
  (2E)-Octadecenoyl-[acp] => Octadecanoyl-[acyl-carrier protein]. (2E)-Octadecenoyl-[acp] + NADH + H+ <=> Octadecanoyl-[acyl-carrier protein] + NAD+ (R07765, EC 1.3.1.9). Catalysed by enoyl-[acyl-carrier protein] reductase II: fabK3.

Modules complete in this genome:
  Fatty acid biosynthesis, initiation (M00082)
  Fatty acid biosynthesis, elongation (M00083)
